Path2Models BMID000000140844: Reactions with no subsystem (part 1 of 4)
Organism: Owenweeksia hongkongensis (strain DSM 17368 / JCM 12287 / NRRL B-23963)
567 reactions and 399 genes.

1. methanol:hydrogen-peroxide oxidoreductase, EC 1.11.1.21, 1.11.1.6, 1.11.1.7
   2 H2O + formaldehyde ⇌ methanol + hydrogen peroxide  (intracellular)
   Genes: Oweho_1380 or Oweho_1116 or Oweho_1683

2. Cystathionine L-homocysteine-lyase (deaminating), EC 4.4.1.8
   H2O + cystathionine ⇌ homocysteine zwitterion + NH4(+) + pyruvate  (intracellular)
   Genes: Oweho_2135 or Oweho_2590

3. MNXR61515_i, EC 2.3.2.13
   an alkylamine + a [protein]-L-glutamine ⇌ NH4(+) + a protein-N5-alkylglutamine  (intracellular)
   Genes: MetaCyc_GHWV_1240_MONOMER

4. MNXR24226_i
   H(+) + NH4(+) ⇌ NH4(+)  (intracellular)

5. MNXR62931_i, EC 1.4.3.19
   H(+) + 2-iminoacetate + H2O ⇌ NH4(+) + glyoxylate  (intracellular)

6. MNXR37222_i, EC 2.5.1.61
   4 H(+) + H2O + 4 porphobilinogen(1-) ⇌ 4 H(+) + 4 NH4(+) + hydroxymethylbilane  (intracellular)
   Genes: MetaCyc_GHWV_1535_MONOMER

7. MNXR32575_i, EC 4.2.1.75
   H2O + uroporphyrinogen III(8-) ⇌ hydroxymethylbilane  (intracellular)
   Genes: MetaCyc_GHWV_1536_MONOMER or MetaCyc_GHWV_2715_MONOMER

8. MNXR63351_i
   2 H(+) + H2O + dioxygen + 4-Imidazolone-5-propanoate ⇌ NH4(+) + formate + 4-oxoglutaramate  (intracellular)

9. GTP 7,8-8,9-dihydrolase, EC 3.5.4.16
   H2O + GTP ⇌ H(+) + formate + 7,8-dihydroneopterin 3'-triphosphate(4-)  (intracellular)
   Genes: MetaCyc_GHWV_3131_MONOMER

10. MNXR22864_i
   H2O + formyl-isoglutamine ⇌ formate + L-isoglutamine  (intracellular)

11. glycinamide ribonucleotide transformylase, EC 2.1.2.-
   H(+) + N(2)-formyl-N(1)-(5-phospho-D-ribosyl)glycinamide(2-) + ADP + phosphate ⇌ ATP + formate + N(1)-(5-phospho-D-ribosyl)glycinamide(1-)  (intracellular)
   Genes: MetaCyc_GHWV_238_MONOMER

12. Formyl-L-methionyl peptide amidohydrolase, EC 3.5.1.88
   H2O + formyl-L-methionyl peptide ⇌ H(+) + formate + methionyl peptide  (intracellular)
   Genes: MetaCyc_GHWV_1186_MONOMER

13. R09094
   H(+) + formate ⇌ CO(2) + H2  (intracellular)

14. 3-methyl-2-oxobutanoate:[dihydrolipoyllysine-residue (2-methylpropanoyl)transferase] lipoyllysine 2-oxidoreductase (decarboxylating, acceptor-2-methylpropanoylating), EC 1.2.4.4
   H(+) + 3-methyl-2-oxobutanoate + Enzyme N6-(lipoyl)lysine ⇌ CO(2) + [Dihydrolipoyllysine-residue (2-methylpropanoyl)transferase] S-(2-methylpropanoyl)dihydrolipoyllysine  (intracellular)
   Genes: Oweho_1124 or Oweho_2228

15. (S)-3-Methyl-2-oxopentanoate:[dihydrolipoyllysine-residue (2-methylpropanoyl)transferase] lipoyllysine 2-oxidoreductase (decarboxylating, acceptor-2-methylpropanoylating), EC 1.2.4.4
   H(+) + (S)-3-methyl-2-oxovalerate + Enzyme N6-(lipoyl)lysine ⇌ CO(2) + [Dihydrolipoyllysine-residue (2-methylpropanoyl)transferase] S-(2-methylbutanoyl)dihydrolipoyllysine  (intracellular)
   Genes: Oweho_1124 or Oweho_2228

16. 4-methyl-2-oxopentanoate:[dihydrolipoyllysine-residue (2-methylpropanoyl)transferase] lipoyllysine 2-oxidoreductase (decarboxylating, acceptor-2-methylpropanoylating), EC 1.2.4.4
   H(+) + 4-methyl-2-oxopentanoate + Enzyme N6-(lipoyl)lysine ⇌ CO(2) + [Dihydrolipoyllysine-residue (2-methylpropanoyl)transferase] S-(3-methylbutanoyl)dihydrolipoyllysine  (intracellular)
   Genes: Oweho_1124 or Oweho_2228

17. pyruvate:NAD+ 2-oxidoreductase (CoA-acetylating), EC 1.2.1.-, 1.2.1.51, 1.2.4.1, 1.8.1.4, 2.3.1.12
   CoA + pyruvate + NAD(+) ⇌ NADH(2-) + CO(2) + acetyl-CoA(4-)  (intracellular)
   Genes: Oweho_0219 or Oweho_1765 or Oweho_1766 or Oweho_1797 or Oweho_2969 or MetaCyc_GHWV_955_MONOMER or MetaCyc_GHWV_1124_MONOMER or MetaCyc_GHWV_2055_MONOMER or MetaCyc_GHWV_2227_MONOMER or MetaCyc_GHWV_2922_MONOMER or MetaCyc_GHWV_2968_MONOMER

18. Acetyl-CoA:carbon-dioxide ligase (ADP-forming), EC 6.4.1.2
   acetyl-CoA(4-) + Carboxybiotin-carboxyl-carrier protein ⇌ malonyl-CoA(5-) + Holo-[carboxylase]  (intracellular)
   Genes: Oweho_1515 or Oweho_1753 or Oweho_2189 or Oweho_2190

19. biotin-carboxyl-carrier-protein:carbon-dioxide ligase (ADP-forming), EC 6.3.4.14
   ATP + bicarbonate + Holo-[carboxylase] ⇌ Carboxybiotin-carboxyl-carrier protein + ADP + phosphate  (intracellular)
   Genes: Oweho_2189 or Oweho_1515 or Oweho_1753 or Oweho_2190

20. MNXR24111_i, EC 2.3.1.12
   CoA + a [pyruvate dehydrogenase E2 protein] N6-S-acetyldihydrolipoyl-L-lysine ⇌ a [pyruvate dehydrogenase E2 protein] N6-dihydrolipoyl-L-lysine + acetyl-CoA(4-)  (intracellular)
   Genes: MetaCyc_GHWV_955_MONOMER or MetaCyc_GHWV_1124_MONOMER or MetaCyc_GHWV_2055_MONOMER or MetaCyc_GHWV_2227_MONOMER or MetaCyc_GHWV_2922_MONOMER or MetaCyc_GHWV_2968_MONOMER

21. MNXR24110_i, EC 1.8.1.4
   H(+) + NADH(2-) + a [pyruvate dehydrogenase E2 protein] N6-lipoyl-L-lysine ⇌ a [pyruvate dehydrogenase E2 protein] N6-dihydrolipoyl-L-lysine + NAD(+)  (intracellular)
   Genes: MetaCyc_GHWV_955_MONOMER or MetaCyc_GHWV_1124_MONOMER or MetaCyc_GHWV_2055_MONOMER or MetaCyc_GHWV_2227_MONOMER or MetaCyc_GHWV_2922_MONOMER or MetaCyc_GHWV_2968_MONOMER

22. 2-Oxoglutarate dehydrogenase complex, EC 1.2.1.52, 1.2.4.2, 1.8.1.4, 2.3.1.61
   CoA + 2-oxoglutarate + NAD(+) ⇌ NADH(2-) + CO(2) + succinyl-CoA(5-)  (intracellular)
   Genes: Oweho_0219 or Oweho_0996 or Oweho_1797 or Oweho_1961 or Oweho_1963 or Oweho_2023 or Oweho_2024

23. 2-oxoglutarate:[dihydrolipoyllysine-residue succinyltransferase]-lipoyllysine 2-oxidoreductase (decarboxylating, acceptor-succinylating), EC 1.2.4.2
   2 H(+) + 2-oxoglutarate + Enzyme N6-(lipoyl)lysine ⇌ CO(2) + [Dihydrolipoyllysine-residue succinyltransferase] S-succinyldihydrolipoyllysine  (intracellular)
   Genes: Oweho_0219 or Oweho_0996 or Oweho_1797 or Oweho_1961 or Oweho_1963 or Oweho_2023 or Oweho_2024

24. RXN-13158.c, EC 1.1.1.85
   NAD(+) + (2R,3S)-3-isopropylmalate(2-) ⇌ NADH(2-) + CO(2) + 4-methyl-2-oxopentanoate  (intracellular)
   Genes: Oweho_2472 or MetaCyc_GHWV_2471_MONOMER

25. 4-(phosphonooxy)threonine:NAD oxidoreductase, EC 1.1.1.262
   NADH(2-) + 3-ammonio-2-oxopropyl phosphate(1-) + CO(2) ⇌ 4-(phosphonooxy)-L-threonine + NAD(+)  (intracellular)
   Genes: MetaCyc_GHWV_2194_MONOMER

26. L-Histidinol:NAD+ oxidoreductase, EC 1.1.1.23
   3 H(+) + 2 NADH(2-) + L-histidine zwitterion ⇌ L-histidinol(1+) + H2O + 2 NAD(+)  (intracellular)
   Genes: Oweho_3495 or MetaCyc_GHWV_3494_MONOMER

27. MNXR62045_i, EC 1.6.5.3
   5 H(+) + NADH(2-) + L-glutamine residue ⇌ 4 H(+) + an ubiquinol + NAD(+)  (intracellular)
   Genes: MetaCyc_GHWV_758_MONOMER

28. MNXR62394_i, EC 1.2.5.1
   H2O + pyruvate + L-glutamine residue ⇌ CO(2) + an ubiquinol + acetate  (intracellular)
   Genes: MetaCyc_GHWV_955_MONOMER or MetaCyc_GHWV_1124_MONOMER or MetaCyc_GHWV_2055_MONOMER or MetaCyc_GHWV_2227_MONOMER or MetaCyc_GHWV_2922_MONOMER or MetaCyc_GHWV_2968_MONOMER

29. MNXR64189_i, EC 1.3.5.1
   succinate(2-) + L-glutamine residue ⇌ an ubiquinol + fumarate(2-)  (intracellular)
   Genes: MetaCyc_GHWV_2660_MONOMER or MetaCyc_GHWV_2663_MONOMER

30. MNXR61961_i, EC 1.1.5.2
   beta-D-glucose + L-glutamine residue ⇌ an ubiquinol + D-glucono-1,5-lactone  (intracellular)
   Genes: MetaCyc_GHWV_660_MONOMER or MetaCyc_GHWV_1090_MONOMER or MetaCyc_GHWV_1242_MONOMER

31. MNXR62271_i, EC 1.1.5.5
   ethanol + L-glutamine residue ⇌ an ubiquinol + acetaldehyde  (intracellular)
   Genes: MetaCyc_GHWV_979_MONOMER or MetaCyc_GHWV_2031_MONOMER

32. MNXR63900_i, EC 1.1.5.3
   L-glutamine residue + sn-glycerol 3-phosphate(2-) ⇌ an ubiquinol + glycerone phosphate  (intracellular)
   Genes: MetaCyc_GHWV_2547_MONOMER

33. MNXR63948_i, EC 1.3.5.2, 1.3.99.11
   (S)-dihydroorotate + L-glutamine residue ⇌ an ubiquinol + orotate  (intracellular)
   Genes: MetaCyc_GHWV_913_MONOMER

34. MNXR63984_i
   H(+) + an ubiquinol + (S)-1-pyrroline-5-carboxylate ⇌ L-proline + L-glutamine residue  (intracellular)
   Genes: MetaCyc_GHWV_1825_MONOMER

35. MNXR61449_i, EC 1.10.2.2
   2 a reduced c-type cytochrome + L-glutamine residue ⇌ an ubiquinol + 2 ferricytochrome c  (intracellular)

36. MNXR61914_i, EC 1.9.3.1
   2 H2O + 4 ferricytochrome c ⇌ 4 a reduced c-type cytochrome + dioxygen  (intracellular)
   Genes: MetaCyc_GHWV_2084_MONOMER

37. MNXR63083_i, EC 1.7.2.-
   3 H(+) + a reduced c-type cytochrome + nitric oxide ⇌ ferricytochrome c + hydroxylamine  (intracellular)

38. MNXR62051_i, EC 1.7.2.1
   H2O + nitric oxide + ferricytochrome c ⇌ 2 H(+) + nitrite + a reduced c-type cytochrome  (intracellular)

39. MNXR62050_i, EC 1.7.2.5
   H2O + 2 ferricytochrome c + dinitrogen oxide ⇌ 2 H(+) + 2 a reduced c-type cytochrome + 2 nitric oxide  (intracellular)

40. MNXR62554_i, EC 1.7.2.4
   H2O + 2 ferricytochrome c + dinitrogen ⇌ 2 H(+) + 2 a reduced c-type cytochrome + dinitrogen oxide  (intracellular)
   Genes: MetaCyc_GHWV_3462_MONOMER

41. MNXR61915_i, EC 1.11.1.5
   2 H2O + 2 ferricytochrome c ⇌ 2 a reduced c-type cytochrome + hydrogen peroxide  (intracellular)
   Genes: MetaCyc_GHWV_247_MONOMER or MetaCyc_GHWV_483_MONOMER or MetaCyc_GHWV_484_MONOMER or MetaCyc_GHWV_507_MONOMER or MetaCyc_GHWV_1746_MONOMER or MetaCyc_GHWV_2626_MONOMER or MetaCyc_GHWV_3446_MONOMER

42. MNXR19333_i, EC 1.13.12.16
   nitroethane + dioxygen ⇌ nitrite + acetaldehyde + MNXM9214_i  (intracellular)
   Genes: MetaCyc_GHWV_138_MONOMER

43. fluoroacetaldehyde:L-threonine aldehydetransferase, EC 2.2.1.8
   4-fluoro-L-threonine zwitterion + acetaldehyde ⇌ L-threonine zwitterion + fluoroacetaldehyde  (intracellular)

44. fluoroacetaldehyde:NAD+ oxidoreductase, EC 1.2.1.69
   H2O + fluoroacetaldehyde + NAD(+) ⇌ 2 H(+) + NADH(2-) + fluoroacetate  (intracellular)

45. MNXR21503_i
   H(+) + NADH(2-) + 3-dehydrocholate ⇌ isocholate + NAD(+)  (intracellular)

46. MNXR21502_i, EC 1.1.1.-
   H(+) + NADH(2-) + 3-dehydrocholate ⇌ cholate + NAD(+)  (intracellular)

47. 3alpha,7alpha,12alpha-trihydroxy-5beta-cholanate:NADP+ 12-oxidoreductase, EC 1.1.1.176
   H(+) + 3alpha,7alpha-dihydroxy-12-oxo-5beta-cholanate + NADPH ⇌ cholate + NADP(+)  (intracellular)

48. 3alpha,7alpha,12alpha-Trihydroxy-5beta-cholanate:NAD+ 7-oxidoreductase, EC 1.1.1.159
   H(+) + NADH(2-) + 3alpha,12alpha-dihydroxy-7-oxo-5beta-cholanate ⇌ cholate + NAD(+)  (intracellular)
   Genes: MetaCyc_GHWV_2489_MONOMER

49. MNXR22555_i, EC 1.2.1.3
   H2O + D-glyceraldehyde 3-phosphate + NAD(+) ⇌ 2 H(+) + NADH(2-) + 3-phospho-D-glycerate  (intracellular)
   Genes: MetaCyc_GHWV_1244_MONOMER or MetaCyc_GHWV_1613_MONOMER or MetaCyc_GHWV_2056_MONOMER or MetaCyc_GHWV_2330_MONOMER or MetaCyc_GHWV_2531_MONOMER or MetaCyc_GHWV_2602_MONOMER

50. MNXR22348_i
   NADH(2-) + H2O ⇌ (6S)-6beta-hydroxy-1,4,5,6-tetrahydronicotinamide adenine dinucleotide  (intracellular)

51. MNXR22349_i
   NADH(2-) + H2O ⇌ (6R)-6beta-hydroxy-1,4,5,6-tetrahydronicotinamide adenine dinucleotide  (intracellular)

52. MNXR24001_i, EC 1.2.1.3
   H2O + NAD(+) + 3-dimethylsulfoniopropionaldehyde ⇌ 2 H(+) + NADH(2-) + S,S-dimethyl-beta-propiothetin  (intracellular)
   Genes: MetaCyc_GHWV_1244_MONOMER or MetaCyc_GHWV_1613_MONOMER or MetaCyc_GHWV_2056_MONOMER or MetaCyc_GHWV_2330_MONOMER or MetaCyc_GHWV_2531_MONOMER or MetaCyc_GHWV_2602_MONOMER

53. MNXR64144_i, EC 1.2.1.-
   H2O + fatty aldehyde + NAD(+) ⇌ 2 H(+) + NADH(2-) + a 2,3,4-saturated fatty acid  (intracellular)
   Genes: MetaCyc_GHWV_1244_MONOMER or MetaCyc_GHWV_1613_MONOMER or MetaCyc_GHWV_2056_MONOMER or MetaCyc_GHWV_2330_MONOMER or MetaCyc_GHWV_2531_MONOMER or MetaCyc_GHWV_2602_MONOMER

54. MNXR61858_i, EC 6.2.1.3
   diphosphate(3-) + AMP + a 2,3,4-saturated fatty acyl CoA ⇌ CoA + ATP + a 2,3,4-saturated fatty acid  (intracellular)
   Genes: MetaCyc_GHWV_225_MONOMER or MetaCyc_GHWV_334_MONOMER or MetaCyc_GHWV_2514_MONOMER

55. acetyl-CoA:acetoin O-acetyltransferase, EC 2.3.1.190
   H(+) + NADH(2-) + acetyl-CoA(4-) + acetaldehyde ⇌ CoA + acetoin + NAD(+)  (intracellular)

56. MNXR62414_i, EC 1.2.1.3
   2 H(+) + NADH(2-) + (2-trans-6-trans)-farnesoate ⇌ (2E,6E)-farnesal + H2O + NAD(+)  (intracellular)
   Genes: MetaCyc_GHWV_1244_MONOMER or MetaCyc_GHWV_1613_MONOMER or MetaCyc_GHWV_2056_MONOMER or MetaCyc_GHWV_2330_MONOMER or MetaCyc_GHWV_2531_MONOMER or MetaCyc_GHWV_2602_MONOMER

57. RXN66-479
   phytenal: C20H38O + NAD(+) + H2O ⇌ phytenate: C20H37O2 + NADH(2-) + 2 H(+)  (intracellular)

58. MNXR22914_i, EC 1.1.1.1
   H(+) + NADH(2-) + 3-methylthiopropanal ⇌ 3-methylthiopropanol + NAD(+)  (intracellular)
   Genes: MetaCyc_GHWV_979_MONOMER or MetaCyc_GHWV_2031_MONOMER

59. MNXR63220_i, EC 1.2.1.3
   H2O + fatty aldehyde + NAD(+) ⇌ H(+) + NADH(2-) + fatty acid anion  (intracellular)
   Genes: MetaCyc_GHWV_1244_MONOMER or MetaCyc_GHWV_1613_MONOMER or MetaCyc_GHWV_2056_MONOMER or MetaCyc_GHWV_2330_MONOMER or MetaCyc_GHWV_2531_MONOMER or MetaCyc_GHWV_2602_MONOMER

60. Acyl-CoA hydrolase, EC 3.1.2.18, 3.1.2.19, 3.1.2.20
   H2O + acyl-CoA ⇌ H(+) + CoA + fatty acid anion  (intracellular)
   Genes: MetaCyc_GHWV_1062_MONOMER or MetaCyc_GHWV_1305_MONOMER or MetaCyc_GHWV_1600_MONOMER or MetaCyc_GHWV_2155_MONOMER

61. Acyl phosphate phosphohydrolase, EC 3.6.1.7
   H(+) + fatty acid anion + phosphate ⇌ acyl monophosphate + H2O  (intracellular)
   Genes: MetaCyc_GHWV_2048_MONOMER

62. MNXR37894_i, EC 2.3.1.-
   1-acyl-sn-glycerol 3-phosphate + phosphate ⇌ acyl monophosphate + sn-glycerol 3-phosphate(2-)  (intracellular)
   Genes: MetaCyc_GHWV_1307_MONOMER

63. MNXR63780_i
   phosphate + acyl-[acyl-carrier protein] ⇌ acyl monophosphate + holo-[acyl-carrier protein]  (intracellular)

64. MNXR36837_i, EC 2.3.1.41
   CO(2) + a 3-oxoacyl-[acp] + holo-[acyl-carrier protein] ⇌ a 2,3,4-saturated fatty acyl-[acp] + a malonyl-[acp]  (intracellular)
   Genes: MetaCyc_GHWV_553_MONOMER or MetaCyc_GHWV_669_MONOMER or MetaCyc_GHWV_883_MONOMER or MetaCyc_GHWV_889_MONOMER or MetaCyc_GHWV_1214_MONOMER or MetaCyc_GHWV_1219_MONOMER or MetaCyc_GHWV_1222_MONOMER or MetaCyc_GHWV_1366_MONOMER or MetaCyc_GHWV_2190_MONOMER

65. MNXR63931_i, EC 2.3.1.51
   a 1,2-diacylglycerol-3-phosphate + holo-[acyl-carrier protein] ⇌ 1-acyl-sn-glycerol 3-phosphate + a 2,3,4-saturated fatty acyl-[acp]  (intracellular)

66. acyl-ACP:1-acyl-sn-glycerol-3-phosphate 2-O-acyltransferase, EC 2.3.1.51
   a 1,2-diacylglycerol-3-phosphate + holo-[acyl-carrier protein] ⇌ 1-acyl-sn-glycerol 3-phosphate + acyl-[acyl-carrier protein]  (intracellular)
   Genes: MetaCyc_GHWV_170_MONOMER or MetaCyc_GHWV_336_MONOMER or MetaCyc_GHWV_428_MONOMER or MetaCyc_GHWV_1373_MONOMER or MetaCyc_GHWV_2183_MONOMER

67. MNXR20330_i, EC 1.3.1.9
   H(+) + NADH(2-) + a trans-2-enoyl-[acyl-carrier protein] ⇌ a 2,3,4-saturated fatty acyl-[acp] + NAD(+)  (intracellular)

68. MNXR20331_i, EC 1.3.1.10
   H(+) + a trans-2-enoyl-[acyl-carrier protein] + NADPH ⇌ NADP(+) + a 2,3,4-saturated fatty acyl-[acp]  (intracellular)

69. NADPH2:quinone oxidoreductase, EC 1.6.5.5
   a quinone + NADPH ⇌ NADP(+) + semiquinone  (intracellular)
   Genes: MetaCyc_GHWV_527_MONOMER

70. MNXR9994_i, EC 1.1.1.201
   H(+) + 3alpha,12alpha-dihydroxy-7-oxo-5beta-cholanate + NADPH ⇌ 7-epicholate + NADP(+)  (intracellular)

71. MNXR49847_i, EC 1.6.5.10
   H(+) + an electron-transfer-related quinone + NADPH ⇌ NADP(+) + an electron-transfer-related quinol  (intracellular)
   Genes: MetaCyc_GHWV_527_MONOMER

72. MNXR49865_i, EC 1.1.5.3
   glycerone phosphate + an electron-transfer-related quinol ⇌ an electron-transfer-related quinone + sn-glycerol 3-phosphate(2-)  (intracellular)
   Genes: MetaCyc_GHWV_2547_MONOMER

73. MNXR49244_i, EC 1.1.5.-
   pyruvate + an electron-transfer-related quinol ⇌ an electron-transfer-related quinone + (R)-lactate  (intracellular)

74. MNXR55516_i, EC 1.1.5.3, 1.1.99.5
   Ubiquinone-8 + sn-glycerol 3-phosphate(2-) ⇌ ubiquinol-8 + glycerone phosphate  (intracellular)
   Genes: MetaCyc_GHWV_2547_MONOMER

75. MNXR21689_i
   fluoroacetaldehyde + glycerone phosphate ⇌ 5-fluoro-5-deoxy-d-ribulose-1-phosphate  (intracellular)

76. MNXR21688_i, EC 5.3.1.-
   5-fluoro-5-deoxy-D-ribose-1-phosphate ⇌ 5-fluoro-5-deoxy-d-ribulose-1-phosphate  (intracellular)

77. Glycerophosphodiester glycerophosphohydrolase, EC 3.1.4.46
   H2O + glycerol 1-phosphodiester ⇌ H(+) + sn-glycerol 3-phosphate(2-) + a primary alcohol  (intracellular)
   Genes: MetaCyc_GHWV_1789_MONOMER

78. MNXR37387_i, EC 1.1.2.8
   a primary alcohol + 2 an oxidized cytochrome c550 ⇌ aldehyde + 2 a reduced cytochrome c550  (intracellular)
   Genes: MetaCyc_GHWV_979_MONOMER or MetaCyc_GHWV_2031_MONOMER

79. alcohol:azurin oxidoreductase, EC 1.1.9.1
   a primary alcohol + an oxidized azurin ⇌ aldehyde + a reduced azurin  (intracellular)
   Genes: MetaCyc_GHWV_979_MONOMER or MetaCyc_GHWV_2031_MONOMER

80. MNXR37386_i, EC 1.1.2.7
   2 an oxidized cytochrome cL + a primary alcohol ⇌ 2 a reduced cytochrome cL + aldehyde  (intracellular)
   Genes: MetaCyc_GHWV_979_MONOMER or MetaCyc_GHWV_2031_MONOMER

81. primary_alcohol:NADP+ oxidoreductase, EC 1.1.1.2, 1.1.1.71
   H(+) + aldehyde + NADPH ⇌ NADP(+) + a primary alcohol  (intracellular)
   Genes: MetaCyc_GHWV_979_MONOMER or MetaCyc_GHWV_2031_MONOMER

82. alkane,reduced-flavoprotein:oxygen oxidoreductase (RH-hydroxylating), EC 1.14.14.1
   H2O + an oxidized flavoprotein + a primary alcohol ⇌ a reduced flavoprotein + A + dioxygen  (intracellular)
   Genes: MetaCyc_GHWV_1886_MONOMER

83. MNXR36761_i, EC 1.14.13.-
   H2O + NADP(+) + 6-methoxy-2-octaprenylhydroquinone ⇌ H(+) + 2-methoxy-6-(all-trans-octaprenyl)phenol + dioxygen + NADPH  (intracellular)

84. MNXR62055_i, EC 1.14.-.-
   H2O + 3-demethylubiquinol-8 + an oxidized electron acceptor ⇌ 5-methoxy-2-methyl-3-octaprenylhydroquinone + AH2 + dioxygen  (intracellular)

85. MNXR36762_i, EC 2.1.1.201
   H(+) + 5-methoxy-2-methyl-3-octaprenylhydroquinone + S-adenosyl-L-homocysteine ⇌ S-adenosyl-L-methionine + 6-methoxy-2-octaprenylhydroquinone  (intracellular)
   Genes: MetaCyc_GHWV_1507_MONOMER

86. MNXR1632_i, EC 2.1.1.64
   H(+) + S-adenosyl-L-homocysteine + ubiquinol-8 ⇌ S-adenosyl-L-methionine + 3-demethylubiquinol-8  (intracellular)

87. MNXR24845_i, EC 2.1.1.33
   S-adenosyl-L-homocysteine + N7-methylguanine46 in tRNA ⇌ guanine46 in tRNA + S-adenosyl-L-methionine  (intracellular)
   Genes: MetaCyc_GHWV_2172_MONOMER

88. MNXR24116_i
   H(+) + S-adenosyl-L-homocysteine + a [protein]-N5-methyl-L-glutamine ⇌ S-adenosyl-L-methionine + a [protein]-L-glutamine  (intracellular)
   Genes: MetaCyc_GHWV_412_MONOMER

89. S-adenosyl-L-methionine:fluoride adenosyltransferase, EC 2.5.1.63
   5'-deoxy-5'-fluoroadenosine + L-methionine zwitterion ⇌ S-adenosyl-L-methionine + fluoride  (intracellular)

90. MNXR57541_i, EC 2.1.1.221
   H(+) + S-adenosyl-L-homocysteine + N1-methylguanine9 in tRNA ⇌ guanine9 in tRNA + S-adenosyl-L-methionine  (intracellular)
   Genes: MetaCyc_GHWV_380_MONOMER

91. MNXR57540_i, EC 2.1.1.228
   H(+) + S-adenosyl-L-homocysteine + N1-methylguanine37 in tRNA ⇌ guanine37 in tRNA + S-adenosyl-L-methionine  (intracellular)
   Genes: MetaCyc_GHWV_380_MONOMER

92. MNXR49698_i, EC 2.1.1.-
   S-adenosyl-L-homocysteine + a methylated methyl acceptor ⇌ S-adenosyl-L-methionine + a demethylated methyl acceptor  (intracellular)

93. MNXR57578_i, EC 4.1.99.19
   2 H(+) + 2-iminoacetate + 5'-deoxyadenosine + L-methionine zwitterion + 4-methylphenol + an oxidized electron acceptor ⇌ S-adenosyl-L-methionine + AH2 + L-tyrosine zwitterion  (intracellular)

94. succinate:acceptor oxidoreductase, EC 1.3.99.1
   AH2 + fumarate(2-) ⇌ succinate(2-) + an oxidized electron acceptor  (intracellular)
   Genes: Oweho_2661 or Oweho_2662 or Oweho_2664 or MetaCyc_GHWV_2660_MONOMER or MetaCyc_GHWV_2663_MONOMER

95. MNXR62680_i, EC 1.3.99.-
   AH2 + (2E)-3-[(3aS,4S,5R,7aS)-5-hydroxy-7a-methyl-1-oxo-octahydro-1H-inden-4-yl]prop-2-enoyl-CoA ⇌ 5-hydroxy-3-[(3aS,4S,5R,7aS)-7a-methyl-1,5-dioxo-octahydro-1H-inden-4-yl]propanoyl-CoA + an oxidized electron acceptor  (intracellular)

96. MNXR22342_i, EC 1.1.1.145
   H(+) + NADPH + 3-[(3aS,4S,7aS)-7a-methyl-1,5-dioxo-octahydro-1H-inden-4-yl]propanoyl-CoA ⇌ 5-hydroxy-3-[(3aS,4S,5R,7aS)-7a-methyl-1,5-dioxo-octahydro-1H-inden-4-yl]propanoyl-CoA + NADP(+)  (intracellular)

97. 12beta-hydroxysteroid:NADP+ 12-oxidoreductase, EC 1.1.1.238
   H(+) + 3alpha,7alpha-dihydroxy-12-oxo-5beta-cholanate + NADPH ⇌ 3alpha,7alpha,12beta-trihydroxy-5beta-cholanate + NADP(+)  (intracellular)

98. RXN-14014
   (4S)-4-hydroxy-2,3,4,5-tetrahydro-(2S)-dipicolinate + NADPH + H(+) ⇌ (S)-2,3,4,5-tetrahydrodipicolinate(2-) + NADP(+) + H2O  (intracellular)
   Genes: MetaCyc_GHWV_369_MONOMER

99. MNXR3146_i, EC 1.1.1.86
   H(+) + (S)-2-hydroxy-2-ethyl-3-oxobutanoate + NADPH ⇌ (2R,3R)-2,3-dihydroxy-3-methylpentanoate + NADP(+)  (intracellular)

100. MNXR5632_i, EC 1.1.1.-, 1.1.1.42
   H(+) + oxalatosuccinate(3-) + NADPH ⇌ D-threo-isocitrate(3-) + NADP(+)  (intracellular)

101. MNXR444_i, EC 4.2.1.3
   H2O + cis-aconitate(3-) ⇌ D-threo-isocitrate(3-)  (intracellular)
   Genes: MetaCyc_GHWV_1302_MONOMER

102. RXN-14047
   citrate ⇌ D-threo-isocitrate(3-)  (intracellular)
   Genes: MetaCyc_GHWV_1301_MONOMER or MetaCyc_GHWV_1302_MONOMER

103. MNXR3069_i, EC 1.1.1.42
   D-threo-isocitrate(3-) + NADP(+) ⇌ CO(2) + 2-oxoglutarate + NADPH  (intracellular)
   Genes: MetaCyc_GHWV_558_MONOMER

104. MNXR61606_i, EC 2.6.1.57
   2-oxoglutarate + aromatic amino acid ⇌ L-glutamate + an aromatic oxo-acid  (intracellular)
   Genes: MetaCyc_GHWV_353_MONOMER or MetaCyc_GHWV_1038_MONOMER or MetaCyc_GHWV_1503_MONOMER or MetaCyc_GHWV_2597_MONOMER

105. MNXR37110_i, EC 6.3.2.17
   ATP + an N10-formyl-tetrahydrofolate + L-glutamate ⇌ ADP + an N10-formyl-tetrahydrofolate + phosphate  (intracellular)
   Genes: MetaCyc_GHWV_1778_MONOMER

106. MNXR22733_i, EC 3.5.4.9
   5,10-methenyl-tetrahydropteroyl-[γ-Glu](n) + H2O ⇌ an N10-formyl-tetrahydrofolate  (intracellular)
   Genes: MetaCyc_GHWV_915_MONOMER

107. MNXR37935_i, EC 6.3.2.17
   a 5,10-methylene-tetrahydrofolate + ATP + L-glutamate ⇌ a 5,10-methylene-tetrahydrofolate + ADP + phosphate  (intracellular)
   Genes: MetaCyc_GHWV_1778_MONOMER

108. MNXR37108_i, EC 6.3.2.17
   a tetrahydrofolate-glutamate + ATP + L-glutamate ⇌ a tetrahydrofolate-glutamate + ADP + phosphate  (intracellular)
   Genes: MetaCyc_GHWV_1778_MONOMER

109. MNXR61480_i, EC 1.2.7.3
   CO(2) + 2 reduced ferredoxin + succinyl-CoA ⇌ CoA + 2 oxidized ferredoxin + 2-oxoglutarate  (intracellular)

110. MNXR19607_i, EC 1.2.4.2
   2 H(+) + a [2-oxoglutarate dehydrogenase E2 protein] N6-lipoyl-L-lysine + 2-oxoglutarate ⇌ a [2-oxoglutarate dehydrogenase E2 protein] N6-S-succinyldihydrolipoyl-L-lysine + CO(2)  (intracellular)
   Genes: MetaCyc_GHWV_2022_MONOMER

111. MNXR63852_i, EC 2.3.1.61
   H(+) + a [2-oxoglutarate dehydrogenase E2 protein] N6-dihydrolipoyl-L-lysine + succinyl-CoA ⇌ CoA + a [2-oxoglutarate dehydrogenase E2 protein] N6-S-succinyldihydrolipoyl-L-lysine  (intracellular)
   Genes: MetaCyc_GHWV_2022_MONOMER

112. MNXR47463_i, EC 2.3.1.41
   CO(2) + an acetoacetyl-[acp] + holo-[acyl-carrier protein] ⇌ acetyl-[acyl-carrier protein] + a malonyl-[acp]  (intracellular)
   Genes: MetaCyc_GHWV_553_MONOMER or MetaCyc_GHWV_669_MONOMER or MetaCyc_GHWV_883_MONOMER or MetaCyc_GHWV_889_MONOMER or MetaCyc_GHWV_1214_MONOMER or MetaCyc_GHWV_1219_MONOMER or MetaCyc_GHWV_1222_MONOMER or MetaCyc_GHWV_1366_MONOMER or MetaCyc_GHWV_2190_MONOMER

113. MNXR24531_i, EC 2.3.1.41
   CoA + CO(2) + a 3-oxo-behenoyl-[acp] ⇌ icosanoyl-CoA(4-) + a malonyl-[acp]  (intracellular)
   Genes: MetaCyc_GHWV_553_MONOMER or MetaCyc_GHWV_669_MONOMER or MetaCyc_GHWV_883_MONOMER or MetaCyc_GHWV_889_MONOMER or MetaCyc_GHWV_1214_MONOMER or MetaCyc_GHWV_1219_MONOMER or MetaCyc_GHWV_1222_MONOMER or MetaCyc_GHWV_1366_MONOMER or MetaCyc_GHWV_2190_MONOMER

114. MNXR37885_i, EC 2.3.1.41
   CO(2) + a 3-oxo-palmitoyl-[acp] + holo-[acyl-carrier protein] ⇌ a myristoyl-[acp] + a malonyl-[acp]  (intracellular)

115. MNXR37202_i, EC 2.3.1.-
   (KDO)2-(palmitoleoyl-myristoyl)-lipid A + holo-[acyl-carrier protein] ⇌ a myristoyl-[acp] + (KDO)2-(palmitoleoyl)-lipid IVA  (intracellular)
   Genes: MetaCyc_GHWV_1093_MONOMER

116. MNXR37201_i, EC 2.3.1.-
   holo-[acyl-carrier protein] + Kdo2-lipid A(6-) ⇌ (KDO)2-(lauroyl)-lipid IVA + a myristoyl-[acp]  (intracellular)
   Genes: MetaCyc_GHWV_1093_MONOMER

117. MNXR37884_i, EC 2.3.1.41
   CO(2) + a 3-oxo-myristoyl-[acp] + holo-[acyl-carrier protein] ⇌ a dodecanoyl-[acp] + a malonyl-[acp]  (intracellular)

118. MNXR37883_i, EC 2.3.1.41
   CO(2) + a 3-oxo-dodecanoyl-[acp] + holo-[acyl-carrier protein] ⇌ a decanoyl-[acp] + a malonyl-[acp]  (intracellular)

119. MNXR37882_i, EC 2.3.1.41
   CO(2) + a 3-oxo-decanoyl-[acp] + holo-[acyl-carrier protein] ⇌ an octanoyl-[acp] + a malonyl-[acp]  (intracellular)

120. MNXR63989_i, EC 2.3.1.181
   an octanoyl-[acp] + lipoylprotein ⇌ a [lipoyl-carrier protein] N6-octanoyl-L-lysine + holo-[acyl-carrier protein]  (intracellular)
   Genes: MetaCyc_GHWV_2558_MONOMER

121. MNXR63990_i, EC 2.8.1.8
   2 5'-deoxyadenosine + 2 L-methionine zwitterion + a [lipoyl-carrier protein] N6-lipoyl-L-lysine ⇌ 2 S-adenosyl-L-methionine + a [lipoyl-carrier protein] N6-octanoyl-L-lysine + 2 hydrogen sulfide  (intracellular)
   Genes: MetaCyc_GHWV_1023_MONOMER

122. MNXR63877_i
   ATP + octanoate + lipoylprotein ⇌ diphosphate(3-) + AMP + a [lipoyl-carrier protein] N6-octanoyl-L-lysine  (intracellular)

123. MNXR55232_i
   2-Amino-4-hydroxy-6-hydroxymethyl-7,8-dihydropteridine diphosphate + 4-(β-D-ribofuranosyl)aminobenzene-5'-phosphate ⇌ 2 H(+) + diphosphate(3-) + 7,8-H2pterin-6-yl-methyl-4-(β-D-ribofuranosyl)aminobenzene 5'-phosphate  (intracellular)
   Genes: MetaCyc_GHWV_3344_MONOMER

124. Deoxynucleoside triphosphate:DNA deoxynucleotidyltransferase, EC 2.7.7.31, 2.7.7.49, 2.7.7.7
   2'-deoxyribonucleoside triphosphate + DNA ⇌ diphosphate(3-) + DNA  (intracellular)
   Genes: MetaCyc_GHWV_10_MONOMER or MetaCyc_GHWV_559_MONOMER or MetaCyc_GHWV_1296_MONOMER or MetaCyc_GHWV_1356_MONOMER or MetaCyc_GHWV_1582_MONOMER or MetaCyc_GHWV_1993_MONOMER or MetaCyc_GHWV_3181_MONOMER

125. MNXR61655_i, EC 3.1.26.4
   H2O + a RNA-DNA hybrid ⇌ DNA + a nucleoside monophosphate  (intracellular)
   Genes: MetaCyc_GHWV_1201_MONOMER or MetaCyc_GHWV_1847_MONOMER

126. MNXR36848_i, EC 3.1.13.1
   a nucleoside monophosphate ⇌ RNase II degradation substrate mRNA  (intracellular)
   Genes: MetaCyc_GHWV_420_MONOMER

127. MNXR37998_i, EC 3.1.13.1
   a tRNA precursor with a 5' extension and a long 3' trailer ⇌ a tRNA precursor with a 5' extension and a short 3' extension + a nucleoside monophosphate  (intracellular)
   Genes: MetaCyc_GHWV_420_MONOMER

128. MNXR24313_i, EC 3.1.26.12
   a polycistronic tRNA precursor ⇌ a tRNA precursor with a 5' extension and a short 3' extension + a polycistronic tRNA precursor  (intracellular)
   Genes: MetaCyc_GHWV_420_MONOMER

129. MNXR37999_i, EC 2.7.7.56
   ribonucleoside diphosphate + a tRNA precursor with a 5' extension ⇌ a tRNA precursor with a 5' extension and a short 3' extension + phosphate  (intracellular)

130. MNXR38001_i, EC 3.1.13.5
   a tRNA precursor with a 5' extension and a short 3' extension ⇌ a tRNA precursor with a 5' extension + a nucleoside monophosphate  (intracellular)

131. MNXR24308_i, EC 3.1.26.5
   a tRNA precursor with a 5' extension ⇌ a single-stranded RNA + an uncharged tRNA  (intracellular)
   Genes: MetaCyc_GHWV_420_MONOMER

132. MNXR19661_i, EC 3.1.26.12
   RNase E degradation substrate mRNA ⇌ a single-stranded RNA  (intracellular)
   Genes: MetaCyc_GHWV_420_MONOMER

133. MNXR24321_i, EC 3.1.26.12
   RNase E mRNA processing substrate ⇌ RNase E processing product mRNA + a single-stranded RNA  (intracellular)
   Genes: MetaCyc_GHWV_420_MONOMER

134. MNXR24322_i, EC 3.1.26.12
   5S rRNA + 2 a single-stranded RNA ⇌ 9S rRNA  (intracellular)
   Genes: MetaCyc_GHWV_420_MONOMER

135. MNXR24323_i, EC 3.1.26.12
   RNase G degradation substrate mRNA ⇌ 2 a single-stranded RNA  (intracellular)
   Genes: MetaCyc_GHWV_420_MONOMER

136. MNXR19663_i, EC 3.1.26.3
   RNase III mRNA processing substrate ⇌ RNase III processing product mRNA + 2 a single-stranded RNA  (intracellular)
   Genes: MetaCyc_GHWV_420_MONOMER or MetaCyc_GHWV_2355_MONOMER

137. MNXR19665_i, EC 3.1.26.5
   a tRNA precursor with a 5' extension and a short 3' extension ⇌ a single-stranded RNA + a tRNA precursor with a short 3' extension  (intracellular)
   Genes: MetaCyc_GHWV_420_MONOMER or MetaCyc_GHWV_2716_MONOMER